One subsystem of AGORA2 Lachnoclostridium nov ERR2230132, a genome-scale metabolic model of Lachnoclostridium nov ERR2230132, version 2.01: 3 reactions and 6 genes.
Reactions are grouped by the subsystem they have in other AGORA2 strains.

1. Superoxide Dismutase, EC 1.15.1.1
   2 H+ + 2 superoxide -> Hydrogen peroxide + O2  (cytoplasm)
   Genes: ERR2230132.contigs.RAST.CDS.3367 or ERR2230132.contigs.RAST.CDS.1574 or ERR2230132.contigs.RAST.CDS.3427 or ERR2230132.contigs.RAST.CDS.2881

2. hydrogen peroxide reductase (thioredoxin), EC 1.11.1.7
   Hydrogen peroxide + Reduced thioredoxin -> 2 H2O + Oxidized thioredoxin  (cytoplasm)
   Genes: ERR2230132.contigs.RAST.CDS.409

3. Hydrogen-Peroxide:Hydrogen-Peroxide Oxidoreductase Ec:1.11.1.6
   2 Hydrogen peroxide -> 2 H2O + O2  (cytoplasm)
   Genes: ERR2230132.contigs.RAST.CDS.3150

Subsystem: ROS detoxification